One subsystem of Hyphomicrobium-nitrativorans (paromita98/RECONSTRUCTION-OF-GENOME-SCALE-METABOLIC-MODEL), a genome-scale metabolic model of Hyphomicrobium nitrativorans: 3 reactions and 1 gene.

1. Uroporphyrinogen-III carboxy-lyase, EC 4.1.1.37
   4 H+ + UroporphyrinogenIII => 4 CO2 + CoproporphyrinogenIII  (cytosol)
   Genes: NC_022997_1_410316_411332
   KEGG R03197; MetaNetX MNXR105140

2. coproporphyrinogen-III:S-adenosyl-L-methionine oxidoreductase(decarboxylating), EC 1.3.98.3
   2 S-Adenosyl-L-methionine + CoproporphyrinogenIII => 2 CO2 + 2 L-Methionine + ProtoporphyrinogenIX + 2 5'-Deoxyadenosine  (cytosol)
   KEGG R06895; MetaNetX MNXR96881

3. Uroporphyrinogen I carboxy-lyase, EC 4.1.1.37
   4 H+ + UroporphyrinogenI => 4 CO2 + CoproporphyrinogenI  (cytosol)
   Genes: NC_022997_1_410316_411332
   KEGG R04972; MetaNetX MNXR105141

Subsystem: heme b biosynthesis II (oxygen-independent)